Phenylpropanoid biosynthesis in Toxoplasma gondii ME49
Subsystem of iTgo2020_krishnan (maureencarey/paradigm), a genome-scale metabolic model of Toxoplasma gondii ME49. It holds 4 reactions and 1 gene.

- Coniferyl alcohol <=> Guaiacyl lignin in the cytosol. Donor:hydrogen-peroxide oxidoreductase (EC 1.11.1.7, 1.11.1.21), encoded by TGME49_309210.
- Sinapyl alcohol <=> Syringyl lignin in the cytosol. Donor:hydrogen-peroxide oxidoreductase (EC 1.11.1.7, 1.11.1.21), encoded by TGME49_309210.
- 4-Coumaryl alcohol <=> p-Hydroxyphenyl lignin in the cytosol. Donor:hydrogen-peroxide oxidoreductase (EC 1.11.1.7, 1.11.1.21), encoded by TGME49_309210.
- 5-Hydroxyconiferyl alcohol <=> 5-Hydroxy-guaiacyl lignin in the cytosol. donor:hydrogen-peroxide oxidoreductase (EC 1.11.1.7, 1.11.1.21), encoded by TGME49_309210.